One subsystem of TRUNC_100 (petemeng/metagenomics-best-practices), a genome-scale metabolic model of an organism or community that the file does not name: 32 reactions and 7 genes.

- H2O + ATP → H+ + ADP + Phosphate in the cytosol. ATP phosphohydrolase (protein-secreting) (EC 7.1.2.2), encoded by TRUNC_100__k141_33473_16 or TRUNC_100__k141_21507_134 or TRUNC_100__k141_29181_70 or TRUNC_100__k141_32645_12.
- H2O + UTP → H+ + Phosphate + UDP in the cytosol. UTP phosphohydrolase (EC 3.6.1.15), no gene assigned.
- H2O + AMP → Phosphate + Adenosine in the cytosol. Adenosine 5'-monophosphate phosphohydrolase (EC 3.1.3.5), encoded by TRUNC_100__k141_22184_5.
- H2O + GTP → H+ + Phosphate + GDP in the cytosol. GTP phosphohydrolase (vesicle-releasing) (EC 3.6.1.15), no gene assigned.
- H2O + CMP → Phosphate + Cytidine in the cytosol. Cytidine-5'-monophosphate phosphohydrolase (EC 3.1.3.5), encoded by TRUNC_100__k141_22184_5.
- NH3 + ATP + UTP → 2 H+ + ADP + Phosphate + CTP in the cytosol. UTP:ammonia ligase(ADP-forming) (EC 6.3.4.2), encoded by TRUNC_100__k141_16170_8.
- H2O + CTP → H+ + Phosphate + CDP in the cytosol. CTP phosphohydrolase (EC 3.6.1.15), no gene assigned.
- H2O + ATP + UTP + L-Glutamine → 2 H+ + ADP + Phosphate + L-Glutamate + CTP in the cytosol. UTP:L-glutamine amido-ligase (ADP-forming) (EC 6.3.4.2), encoded by TRUNC_100__k141_16170_8.
- H2O + TPP → 2 H+ + Phosphate + Thiamine phosphate in the cytosol. Thiamin diphosphate phosphohydrolase (EC 3.6.1.15), no gene assigned.
- H2O + ITP → H+ + Phosphate + IDP in the cytosol. ITP phosphohydrolase (EC 3.6.1.15), no gene assigned.
- H2O + UMP → Phosphate + Uridine in the cytosol. Uridine 5'-monophosphate phosphohydrolase (EC 3.1.3.5), encoded by TRUNC_100__k141_22184_5.
- H2O + IMP → Phosphate + Inosine in the cytosol. Inosine 5'-monophosphate phosphohydrolase (EC 3.1.3.5), encoded by TRUNC_100__k141_22184_5.
- H2O + GMP → Phosphate + Guanosine in the cytosol. Guanosine 5'-monophosphate phosphohydrolase (EC 3.1.3.5), encoded by TRUNC_100__k141_22184_5.
- H2O + dTMP → Phosphate + Thymidine in the cytosol. Thymidylate 5'-phosphohydrolase (EC 3.1.3.5), encoded by TRUNC_100__k141_22184_5.
- H2O + dGMP → Phosphate + Deoxyguanosine in the cytosol. 2'-Deoxyguanosine 5'-monophosphate phosphohydrolase (EC 3.1.3.5), encoded by TRUNC_100__k141_22184_5.
- H2O + dAMP → Phosphate + Deoxyadenosine in the cytosol. 2'-Deoxyadenosine 5'-monophosphate phosphohydrolase (EC 3.1.3.5), encoded by TRUNC_100__k141_22184_5.
- H2O + dUMP → Phosphate + Deoxyuridine in the cytosol. 2'-Deoxyuridine 5'-monophosphate phosphohydrolase (EC 3.1.3.5), encoded by TRUNC_100__k141_22184_5.
- H2O + NTP → H+ + Phosphate + NDP in the cytosol. NTP phosphohydrolase (EC 3.6.1.15), no gene assigned.
- H2O + Nicotinamide ribonucleotide → Phosphate + N-Ribosylnicotinamide in the cytosol. Nicotinamide ribonucleotide phosphohydrolase (EC 3.1.3.5), encoded by TRUNC_100__k141_22184_5.
- H2O + dUTP → H+ + Phosphate + dUDP in the cytosol. dUTP nucleotidohydrolase (EC 3.6.1.15), no gene assigned.
- H2O + XMP → Phosphate + Xanthosine in the cytosol. Xanthosine 5'-phosphate phosphohydrolase (EC 3.1.3.5), encoded by TRUNC_100__k141_22184_5.
- H2O + Nicotinate ribonucleotide → Phosphate + Nicotinate D-ribonucleoside in the cytosol. Nicotinate D-ribonucleotide phosphohydrolase (EC 3.1.3.5), encoded by TRUNC_100__k141_22184_5.
- H2O + 5'-Ribonucleotide → H+ + Phosphate + Ribonucleoside in the cytosol. 5'-ribonucleotide phosphohydrolase (EC 3.1.3.5), encoded by TRUNC_100__k141_22184_5.
- H2O + dIMP → Phosphate + Deoxyinosine in the cytosol. 5'-nucleotidase (dIMP) (EC 3.1.3.5), encoded by TRUNC_100__k141_22184_5.
- H2O + dITP → H+ + Phosphate + dIDP in the cytosol. nucleoside-triphosphatase (dITP) (EC 3.6.1.15), no gene assigned.
- H2O + XTP → H+ + Phosphate + XDP in the cytosol. nucleoside-triphosphatase (XTP) (EC 3.6.1.15), no gene assigned.
- H2O + dGTP → H+ + Phosphate + dGDP in the cytosol. nucleoside triphosphate phosphohydrolase (EC 3.6.1.15), no gene assigned.
- H2O + dATP → H+ + Phosphate + dADP in the cytosol. nucleoside triphosphate phosphohydrolase (EC 3.6.1.15), no gene assigned.
- H2O + dCTP → H+ + Phosphate + dCDP in the cytosol. nucleoside triphosphate phosphohydrolase (EC 3.6.1.15), no gene assigned.
- H2O + dCDP → 2 H+ + Phosphate + dCMP in the cytosol. dCDP nucleotidohydrolase (EC 3.6.1.9, 3.6.1.12, 3.6.1.65), encoded by TRUNC_100__k141_31077_42.
- H2O + dCMP → Phosphate + Deoxycytidine in the cytosol. 2'-Deoxycytidine 5'-monophosphate phosphohydrolase (EC 3.1.3.5), encoded by TRUNC_100__k141_22184_5.
- H2O + TTP → H+ + Phosphate + dTDP in the cytosol. NUCLEOSIDE-TRIPHOSPHATASE-RXN (EC 3.6.1.15), no gene assigned.

Subsystem: UTP and CTP dephosphorylation I